Model Exported from COBRA Toolbox (emilpaulitz/PCM): Water-water cycle (part 5 of 47)
Organism: an organism or community that the file does not name
1231 reactions and 67 genes.

181. Mehler reaction, oxygen reduction from PSI (O2redPSI_h_EXP_36), EC 1.97.1.12
   O2, oxygen + Reduced ferredoxin + 0.00779213 prot_G00015 + 0.00908125 prot_G00019 + 0.0145033 prot_G00082 + 0.00905254 prot_G00140 + 0.0101651 prot_G00275 + 0.0110078 prot_G00433 + 0.0137037 prot_G01061 + 0.00888745 prot_G01092 + 0.01352 prot_G01126 + 0.0110085 prot_G01484 + 0.0500043 prot_G01580 + 0.0261082 prot_G01590 + 0.00296727 prot_P56768 + 0.00359532 prot_P56769 + 0.00648722 prot_P62090 -> Oxidized ferredoxin + Superoxide  (chloroplast)
   Genes: ATSah_0_CG10220 and ATSah_0_CG10690 and ATSah_0_1G17180 and ATSah_0_1G37070 and ATSah_0_1G37990 and ATSah_0_1G47530 and ATSah_0_1G50100 and ATSah_0_2G46910 and ATSah_0_4G13720 and ATSah_0_4G20600 and ATSah_0_4G37200 and ATSah_0_5G62160 and AtCg00510 and AtCg00630 and AtCg01060

182. photosystem I (PSI_h_EXP_36), EC 1.97.1.12
   Oxidized ferredoxin + Photon + Reduced plastocyanin + 0.00779213 prot_G00015 + 0.00908125 prot_G00019 + 0.0145033 prot_G00082 + 0.00905254 prot_G00140 + 0.0101651 prot_G00275 + 0.0110078 prot_G00433 + 0.0137037 prot_G01061 + 0.00888745 prot_G01092 + 0.01352 prot_G01126 + 0.0110085 prot_G01484 + 0.0500043 prot_G01580 + 0.0261082 prot_G01590 + 0.00296727 prot_P56768 + 0.00359532 prot_P56769 + 0.00648722 prot_P62090 -> Reduced ferredoxin + Oxidized plastocyanin  (chloroplast)
   Genes: ATSah_0_CG10220 and ATSah_0_CG10690 and ATSah_0_1G17180 and ATSah_0_1G37070 and ATSah_0_1G37990 and ATSah_0_1G47530 and ATSah_0_1G50100 and ATSah_0_2G46910 and ATSah_0_4G13720 and ATSah_0_4G20600 and ATSah_0_4G37200 and ATSah_0_5G62160 and AtCg00510 and AtCg00630 and AtCg01060
   KEGG R09542; MetaNetX MNXR112961

183. Mehler reaction, oxygen reduction from PSI (O2redPSI_h_EXP_37), EC 1.97.1.12
   O2, oxygen + Reduced ferredoxin + 0.00779213 prot_G00015 + 0.00908125 prot_G00019 + 0.0145033 prot_G00082 + 0.00905254 prot_G00140 + 0.0101651 prot_G00275 + 0.0110078 prot_G00433 + 0.0137037 prot_G01061 + 0.00888745 prot_G01092 + 0.01352 prot_G01126 + 0.0110085 prot_G01484 + 0.0261082 prot_G01590 + 0.0500043 prot_G01688 + 0.00296727 prot_P56768 + 0.00359532 prot_P56769 + 0.00648722 prot_P62090 -> Oxidized ferredoxin + Superoxide  (chloroplast)
   Genes: ATSah_0_CG10220 and ATSah_0_CG10650 and ATSah_0_1G17180 and ATSah_0_1G37070 and ATSah_0_1G37990 and ATSah_0_1G47530 and ATSah_0_1G50100 and ATSah_0_2G46910 and ATSah_0_4G13720 and ATSah_0_4G20600 and ATSah_0_4G37200 and ATSah_0_5G62160 and AtCg00510 and AtCg00630 and AtCg01060

184. photosystem I (PSI_h_EXP_37), EC 1.97.1.12
   Oxidized ferredoxin + Photon + Reduced plastocyanin + 0.00779213 prot_G00015 + 0.00908125 prot_G00019 + 0.0145033 prot_G00082 + 0.00905254 prot_G00140 + 0.0101651 prot_G00275 + 0.0110078 prot_G00433 + 0.0137037 prot_G01061 + 0.00888745 prot_G01092 + 0.01352 prot_G01126 + 0.0110085 prot_G01484 + 0.0261082 prot_G01590 + 0.0500043 prot_G01688 + 0.00296727 prot_P56768 + 0.00359532 prot_P56769 + 0.00648722 prot_P62090 -> Reduced ferredoxin + Oxidized plastocyanin  (chloroplast)
   Genes: ATSah_0_CG10220 and ATSah_0_CG10650 and ATSah_0_1G17180 and ATSah_0_1G37070 and ATSah_0_1G37990 and ATSah_0_1G47530 and ATSah_0_1G50100 and ATSah_0_2G46910 and ATSah_0_4G13720 and ATSah_0_4G20600 and ATSah_0_4G37200 and ATSah_0_5G62160 and AtCg00510 and AtCg00630 and AtCg01060
   KEGG R09542; MetaNetX MNXR112961

185. Mehler reaction, oxygen reduction from PSI (O2redPSI_h_EXP_38), EC 1.97.1.12
   O2, oxygen + Reduced ferredoxin + 0.00779213 prot_G00015 + 0.00908125 prot_G00019 + 0.0145033 prot_G00082 + 0.00905254 prot_G00140 + 0.0101651 prot_G00275 + 0.0110078 prot_G00433 + 0.0137037 prot_G01061 + 0.00888745 prot_G01092 + 0.01352 prot_G01126 + 0.0110085 prot_G01484 + 0.0261082 prot_G01590 + 0.0500043 prot_G01687 + 0.00296727 prot_P56768 + 0.00359532 prot_P56769 + 0.00648722 prot_P62090 -> Oxidized ferredoxin + Superoxide  (chloroplast)
   Genes: ATSah_0_CG10220 and ATSah_0_CG10590 and ATSah_0_1G17180 and ATSah_0_1G37070 and ATSah_0_1G37990 and ATSah_0_1G47530 and ATSah_0_1G50100 and ATSah_0_2G46910 and ATSah_0_4G13720 and ATSah_0_4G20600 and ATSah_0_4G37200 and ATSah_0_5G62160 and AtCg00510 and AtCg00630 and AtCg01060

186. photosystem I (PSI_h_EXP_38), EC 1.97.1.12
   Oxidized ferredoxin + Photon + Reduced plastocyanin + 0.00779213 prot_G00015 + 0.00908125 prot_G00019 + 0.0145033 prot_G00082 + 0.00905254 prot_G00140 + 0.0101651 prot_G00275 + 0.0110078 prot_G00433 + 0.0137037 prot_G01061 + 0.00888745 prot_G01092 + 0.01352 prot_G01126 + 0.0110085 prot_G01484 + 0.0261082 prot_G01590 + 0.0500043 prot_G01687 + 0.00296727 prot_P56768 + 0.00359532 prot_P56769 + 0.00648722 prot_P62090 -> Reduced ferredoxin + Oxidized plastocyanin  (chloroplast)
   Genes: ATSah_0_CG10220 and ATSah_0_CG10590 and ATSah_0_1G17180 and ATSah_0_1G37070 and ATSah_0_1G37990 and ATSah_0_1G47530 and ATSah_0_1G50100 and ATSah_0_2G46910 and ATSah_0_4G13720 and ATSah_0_4G20600 and ATSah_0_4G37200 and ATSah_0_5G62160 and AtCg00510 and AtCg00630 and AtCg01060
   KEGG R09542; MetaNetX MNXR112961

187. Mehler reaction, oxygen reduction from PSI (O2redPSI_h_EXP_39), EC 1.97.1.12
   O2, oxygen + Reduced ferredoxin + 0.00779213 prot_G00015 + 0.00908125 prot_G00019 + 0.0145033 prot_G00082 + 0.00905254 prot_G00140 + 0.0101651 prot_G00275 + 0.0110078 prot_G00433 + 0.0137037 prot_G01061 + 0.00888745 prot_G01092 + 0.01352 prot_G01126 + 0.0110085 prot_G01484 + 0.0261082 prot_G01590 + 0.0500043 prot_G01671 + 0.00296727 prot_P56768 + 0.00359532 prot_P56769 + 0.00648722 prot_P62090 -> Oxidized ferredoxin + Superoxide  (chloroplast)
   Genes: ATSah_0_CG10220 and ATSah_0_CG10510 and ATSah_0_1G17180 and ATSah_0_1G37070 and ATSah_0_1G37990 and ATSah_0_1G47530 and ATSah_0_1G50100 and ATSah_0_2G46910 and ATSah_0_4G13720 and ATSah_0_4G20600 and ATSah_0_4G37200 and ATSah_0_5G62160 and AtCg00510 and AtCg00630 and AtCg01060

188. photosystem I (PSI_h_EXP_39), EC 1.97.1.12
   Oxidized ferredoxin + Photon + Reduced plastocyanin + 0.00779213 prot_G00015 + 0.00908125 prot_G00019 + 0.0145033 prot_G00082 + 0.00905254 prot_G00140 + 0.0101651 prot_G00275 + 0.0110078 prot_G00433 + 0.0137037 prot_G01061 + 0.00888745 prot_G01092 + 0.01352 prot_G01126 + 0.0110085 prot_G01484 + 0.0261082 prot_G01590 + 0.0500043 prot_G01671 + 0.00296727 prot_P56768 + 0.00359532 prot_P56769 + 0.00648722 prot_P62090 -> Reduced ferredoxin + Oxidized plastocyanin  (chloroplast)
   Genes: ATSah_0_CG10220 and ATSah_0_CG10510 and ATSah_0_1G17180 and ATSah_0_1G37070 and ATSah_0_1G37990 and ATSah_0_1G47530 and ATSah_0_1G50100 and ATSah_0_2G46910 and ATSah_0_4G13720 and ATSah_0_4G20600 and ATSah_0_4G37200 and ATSah_0_5G62160 and AtCg00510 and AtCg00630 and AtCg01060
   KEGG R09542; MetaNetX MNXR112961

189. Mehler reaction, oxygen reduction from PSI (O2redPSI_h_EXP_4), EC 1.97.1.12
   O2, oxygen + Reduced ferredoxin + 0.00779213 prot_G00015 + 0.0145033 prot_G00082 + 0.00905254 prot_G00140 + 0.0101651 prot_G00275 + 0.0110078 prot_G00433 + 0.00904034 prot_G00725 + 0.0137037 prot_G01061 + 0.00888745 prot_G01092 + 0.01352 prot_G01126 + 0.0110085 prot_G01484 + 0.0496691 prot_G01653 + 0.0500043 prot_G01687 + 0.00296727 prot_P56768 + 0.00359532 prot_P56769 + 0.00648722 prot_P62090 -> Oxidized ferredoxin + Superoxide  (chloroplast)
   Genes: ATSah_0_CG10590 and ATSah_0_CG10680 and ATSah_0_1G17180 and ATSah_0_1G37070 and ATSah_0_1G37990 and ATSah_0_1G50100 and ATSah_0_2G46910 and ATSah_0_3G25290 and ATSah_0_4G13720 and ATSah_0_4G20600 and ATSah_0_4G37200 and ATSah_0_5G62160 and AtCg00510 and AtCg00630 and AtCg01060

190. photosystem I (PSI_h_EXP_4), EC 1.97.1.12
   Oxidized ferredoxin + Photon + Reduced plastocyanin + 0.00779213 prot_G00015 + 0.0145033 prot_G00082 + 0.00905254 prot_G00140 + 0.0101651 prot_G00275 + 0.0110078 prot_G00433 + 0.00904034 prot_G00725 + 0.0137037 prot_G01061 + 0.00888745 prot_G01092 + 0.01352 prot_G01126 + 0.0110085 prot_G01484 + 0.0496691 prot_G01653 + 0.0500043 prot_G01687 + 0.00296727 prot_P56768 + 0.00359532 prot_P56769 + 0.00648722 prot_P62090 -> Reduced ferredoxin + Oxidized plastocyanin  (chloroplast)
   Genes: ATSah_0_CG10590 and ATSah_0_CG10680 and ATSah_0_1G17180 and ATSah_0_1G37070 and ATSah_0_1G37990 and ATSah_0_1G50100 and ATSah_0_2G46910 and ATSah_0_3G25290 and ATSah_0_4G13720 and ATSah_0_4G20600 and ATSah_0_4G37200 and ATSah_0_5G62160 and AtCg00510 and AtCg00630 and AtCg01060
   KEGG R09542; MetaNetX MNXR112961

191. Mehler reaction, oxygen reduction from PSI (O2redPSI_h_EXP_40), EC 1.97.1.12
   O2, oxygen + Reduced ferredoxin + 0.00779213 prot_G00015 + 0.0145033 prot_G00082 + 0.00905254 prot_G00140 + 0.0101651 prot_G00275 + 0.0110078 prot_G00433 + 0.00900086 prot_G00580 + 0.00904034 prot_G00725 + 0.0137037 prot_G01061 + 0.01352 prot_G01126 + 0.0110085 prot_G01484 + 0.0500043 prot_G01580 + 0.0496691 prot_G01653 + 0.00296727 prot_P56768 + 0.00359532 prot_P56769 + 0.00648722 prot_P62090 -> Oxidized ferredoxin + Superoxide  (chloroplast)
   Genes: ATSah_0_CG10680 and ATSah_0_CG10690 and ATSah_0_1G17180 and ATSah_0_1G37070 and ATSah_0_1G37990 and ATSah_0_1G50100 and ATSah_0_2G21460 and ATSah_0_2G46910 and ATSah_0_3G25290 and ATSah_0_4G13720 and ATSah_0_4G20600 and ATSah_0_5G62160 and AtCg00510 and AtCg00630 and AtCg01060

192. photosystem I (PSI_h_EXP_40), EC 1.97.1.12
   Oxidized ferredoxin + Photon + Reduced plastocyanin + 0.00779213 prot_G00015 + 0.0145033 prot_G00082 + 0.00905254 prot_G00140 + 0.0101651 prot_G00275 + 0.0110078 prot_G00433 + 0.00900086 prot_G00580 + 0.00904034 prot_G00725 + 0.0137037 prot_G01061 + 0.01352 prot_G01126 + 0.0110085 prot_G01484 + 0.0500043 prot_G01580 + 0.0496691 prot_G01653 + 0.00296727 prot_P56768 + 0.00359532 prot_P56769 + 0.00648722 prot_P62090 -> Reduced ferredoxin + Oxidized plastocyanin  (chloroplast)
   Genes: ATSah_0_CG10680 and ATSah_0_CG10690 and ATSah_0_1G17180 and ATSah_0_1G37070 and ATSah_0_1G37990 and ATSah_0_1G50100 and ATSah_0_2G21460 and ATSah_0_2G46910 and ATSah_0_3G25290 and ATSah_0_4G13720 and ATSah_0_4G20600 and ATSah_0_5G62160 and AtCg00510 and AtCg00630 and AtCg01060
   KEGG R09542; MetaNetX MNXR112961

193. Mehler reaction, oxygen reduction from PSI (O2redPSI_h_EXP_41), EC 1.97.1.12
   O2, oxygen + Reduced ferredoxin + 0.00779213 prot_G00015 + 0.0145033 prot_G00082 + 0.00905254 prot_G00140 + 0.0101651 prot_G00275 + 0.0110078 prot_G00433 + 0.00900086 prot_G00580 + 0.00904034 prot_G00725 + 0.0137037 prot_G01061 + 0.01352 prot_G01126 + 0.0110085 prot_G01484 + 0.0496691 prot_G01653 + 0.0500043 prot_G01688 + 0.00296727 prot_P56768 + 0.00359532 prot_P56769 + 0.00648722 prot_P62090 -> Oxidized ferredoxin + Superoxide  (chloroplast)
   Genes: ATSah_0_CG10650 and ATSah_0_CG10680 and ATSah_0_1G17180 and ATSah_0_1G37070 and ATSah_0_1G37990 and ATSah_0_1G50100 and ATSah_0_2G21460 and ATSah_0_2G46910 and ATSah_0_3G25290 and ATSah_0_4G13720 and ATSah_0_4G20600 and ATSah_0_5G62160 and AtCg00510 and AtCg00630 and AtCg01060

194. photosystem I (PSI_h_EXP_41), EC 1.97.1.12
   Oxidized ferredoxin + Photon + Reduced plastocyanin + 0.00779213 prot_G00015 + 0.0145033 prot_G00082 + 0.00905254 prot_G00140 + 0.0101651 prot_G00275 + 0.0110078 prot_G00433 + 0.00900086 prot_G00580 + 0.00904034 prot_G00725 + 0.0137037 prot_G01061 + 0.01352 prot_G01126 + 0.0110085 prot_G01484 + 0.0496691 prot_G01653 + 0.0500043 prot_G01688 + 0.00296727 prot_P56768 + 0.00359532 prot_P56769 + 0.00648722 prot_P62090 -> Reduced ferredoxin + Oxidized plastocyanin  (chloroplast)
   Genes: ATSah_0_CG10650 and ATSah_0_CG10680 and ATSah_0_1G17180 and ATSah_0_1G37070 and ATSah_0_1G37990 and ATSah_0_1G50100 and ATSah_0_2G21460 and ATSah_0_2G46910 and ATSah_0_3G25290 and ATSah_0_4G13720 and ATSah_0_4G20600 and ATSah_0_5G62160 and AtCg00510 and AtCg00630 and AtCg01060
   KEGG R09542; MetaNetX MNXR112961

195. Mehler reaction, oxygen reduction from PSI (O2redPSI_h_EXP_42), EC 1.97.1.12
   O2, oxygen + Reduced ferredoxin + 0.00779213 prot_G00015 + 0.0145033 prot_G00082 + 0.00905254 prot_G00140 + 0.0101651 prot_G00275 + 0.0110078 prot_G00433 + 0.00900086 prot_G00580 + 0.00904034 prot_G00725 + 0.0137037 prot_G01061 + 0.01352 prot_G01126 + 0.0110085 prot_G01484 + 0.0500043 prot_G01580 + 0.0496691 prot_G01676 + 0.00296727 prot_P56768 + 0.00359532 prot_P56769 + 0.00648722 prot_P62090 -> Oxidized ferredoxin + Superoxide  (chloroplast)
   Genes: ATSah_0_CG10640 and ATSah_0_CG10690 and ATSah_0_1G17180 and ATSah_0_1G37070 and ATSah_0_1G37990 and ATSah_0_1G50100 and ATSah_0_2G21460 and ATSah_0_2G46910 and ATSah_0_3G25290 and ATSah_0_4G13720 and ATSah_0_4G20600 and ATSah_0_5G62160 and AtCg00510 and AtCg00630 and AtCg01060

196. photosystem I (PSI_h_EXP_42), EC 1.97.1.12
   Oxidized ferredoxin + Photon + Reduced plastocyanin + 0.00779213 prot_G00015 + 0.0145033 prot_G00082 + 0.00905254 prot_G00140 + 0.0101651 prot_G00275 + 0.0110078 prot_G00433 + 0.00900086 prot_G00580 + 0.00904034 prot_G00725 + 0.0137037 prot_G01061 + 0.01352 prot_G01126 + 0.0110085 prot_G01484 + 0.0500043 prot_G01580 + 0.0496691 prot_G01676 + 0.00296727 prot_P56768 + 0.00359532 prot_P56769 + 0.00648722 prot_P62090 -> Reduced ferredoxin + Oxidized plastocyanin  (chloroplast)
   Genes: ATSah_0_CG10640 and ATSah_0_CG10690 and ATSah_0_1G17180 and ATSah_0_1G37070 and ATSah_0_1G37990 and ATSah_0_1G50100 and ATSah_0_2G21460 and ATSah_0_2G46910 and ATSah_0_3G25290 and ATSah_0_4G13720 and ATSah_0_4G20600 and ATSah_0_5G62160 and AtCg00510 and AtCg00630 and AtCg01060
   KEGG R09542; MetaNetX MNXR112961

197. Mehler reaction, oxygen reduction from PSI (O2redPSI_h_EXP_43), EC 1.97.1.12
   O2, oxygen + Reduced ferredoxin + 0.00779213 prot_G00015 + 0.0145033 prot_G00082 + 0.00905254 prot_G00140 + 0.0101651 prot_G00275 + 0.0110078 prot_G00433 + 0.00900086 prot_G00580 + 0.00904034 prot_G00725 + 0.0137037 prot_G01061 + 0.01352 prot_G01126 + 0.0110085 prot_G01484 + 0.0496691 prot_G01676 + 0.0500043 prot_G01688 + 0.00296727 prot_P56768 + 0.00359532 prot_P56769 + 0.00648722 prot_P62090 -> Oxidized ferredoxin + Superoxide  (chloroplast)
   Genes: ATSah_0_CG10640 and ATSah_0_CG10650 and ATSah_0_1G17180 and ATSah_0_1G37070 and ATSah_0_1G37990 and ATSah_0_1G50100 and ATSah_0_2G21460 and ATSah_0_2G46910 and ATSah_0_3G25290 and ATSah_0_4G13720 and ATSah_0_4G20600 and ATSah_0_5G62160 and AtCg00510 and AtCg00630 and AtCg01060

198. photosystem I (PSI_h_EXP_43), EC 1.97.1.12
   Oxidized ferredoxin + Photon + Reduced plastocyanin + 0.00779213 prot_G00015 + 0.0145033 prot_G00082 + 0.00905254 prot_G00140 + 0.0101651 prot_G00275 + 0.0110078 prot_G00433 + 0.00900086 prot_G00580 + 0.00904034 prot_G00725 + 0.0137037 prot_G01061 + 0.01352 prot_G01126 + 0.0110085 prot_G01484 + 0.0496691 prot_G01676 + 0.0500043 prot_G01688 + 0.00296727 prot_P56768 + 0.00359532 prot_P56769 + 0.00648722 prot_P62090 -> Reduced ferredoxin + Oxidized plastocyanin  (chloroplast)
   Genes: ATSah_0_CG10640 and ATSah_0_CG10650 and ATSah_0_1G17180 and ATSah_0_1G37070 and ATSah_0_1G37990 and ATSah_0_1G50100 and ATSah_0_2G21460 and ATSah_0_2G46910 and ATSah_0_3G25290 and ATSah_0_4G13720 and ATSah_0_4G20600 and ATSah_0_5G62160 and AtCg00510 and AtCg00630 and AtCg01060
   KEGG R09542; MetaNetX MNXR112961

199. Mehler reaction, oxygen reduction from PSI (O2redPSI_h_EXP_44), EC 1.97.1.12
   O2, oxygen + Reduced ferredoxin + 0.00779213 prot_G00015 + 0.0145033 prot_G00082 + 0.00905254 prot_G00140 + 0.0101651 prot_G00275 + 0.0110078 prot_G00433 + 0.00900086 prot_G00580 + 0.00904034 prot_G00725 + 0.0137037 prot_G01061 + 0.01352 prot_G01126 + 0.0110085 prot_G01484 + 0.0496691 prot_G01653 + 0.0500043 prot_G01687 + 0.00296727 prot_P56768 + 0.00359532 prot_P56769 + 0.00648722 prot_P62090 -> Oxidized ferredoxin + Superoxide  (chloroplast)
   Genes: ATSah_0_CG10590 and ATSah_0_CG10680 and ATSah_0_1G17180 and ATSah_0_1G37070 and ATSah_0_1G37990 and ATSah_0_1G50100 and ATSah_0_2G21460 and ATSah_0_2G46910 and ATSah_0_3G25290 and ATSah_0_4G13720 and ATSah_0_4G20600 and ATSah_0_5G62160 and AtCg00510 and AtCg00630 and AtCg01060

200. photosystem I (PSI_h_EXP_44), EC 1.97.1.12
   Oxidized ferredoxin + Photon + Reduced plastocyanin + 0.00779213 prot_G00015 + 0.0145033 prot_G00082 + 0.00905254 prot_G00140 + 0.0101651 prot_G00275 + 0.0110078 prot_G00433 + 0.00900086 prot_G00580 + 0.00904034 prot_G00725 + 0.0137037 prot_G01061 + 0.01352 prot_G01126 + 0.0110085 prot_G01484 + 0.0496691 prot_G01653 + 0.0500043 prot_G01687 + 0.00296727 prot_P56768 + 0.00359532 prot_P56769 + 0.00648722 prot_P62090 -> Reduced ferredoxin + Oxidized plastocyanin  (chloroplast)
   Genes: ATSah_0_CG10590 and ATSah_0_CG10680 and ATSah_0_1G17180 and ATSah_0_1G37070 and ATSah_0_1G37990 and ATSah_0_1G50100 and ATSah_0_2G21460 and ATSah_0_2G46910 and ATSah_0_3G25290 and ATSah_0_4G13720 and ATSah_0_4G20600 and ATSah_0_5G62160 and AtCg00510 and AtCg00630 and AtCg01060
   KEGG R09542; MetaNetX MNXR112961

201. Mehler reaction, oxygen reduction from PSI (O2redPSI_h_EXP_45), EC 1.97.1.12
   O2, oxygen + Reduced ferredoxin + 0.00779213 prot_G00015 + 0.0145033 prot_G00082 + 0.00905254 prot_G00140 + 0.0101651 prot_G00275 + 0.0110078 prot_G00433 + 0.00900086 prot_G00580 + 0.00904034 prot_G00725 + 0.0137037 prot_G01061 + 0.01352 prot_G01126 + 0.0110085 prot_G01484 + 0.0500043 prot_G01580 + 0.0496691 prot_G01728 + 0.00296727 prot_P56768 + 0.00359532 prot_P56769 + 0.00648722 prot_P62090 -> Oxidized ferredoxin + Superoxide  (chloroplast)
   Genes: ATSah_0_CG10580 and ATSah_0_CG10690 and ATSah_0_1G17180 and ATSah_0_1G37070 and ATSah_0_1G37990 and ATSah_0_1G50100 and ATSah_0_2G21460 and ATSah_0_2G46910 and ATSah_0_3G25290 and ATSah_0_4G13720 and ATSah_0_4G20600 and ATSah_0_5G62160 and AtCg00510 and AtCg00630 and AtCg01060

202. photosystem I (PSI_h_EXP_45), EC 1.97.1.12
   Oxidized ferredoxin + Photon + Reduced plastocyanin + 0.00779213 prot_G00015 + 0.0145033 prot_G00082 + 0.00905254 prot_G00140 + 0.0101651 prot_G00275 + 0.0110078 prot_G00433 + 0.00900086 prot_G00580 + 0.00904034 prot_G00725 + 0.0137037 prot_G01061 + 0.01352 prot_G01126 + 0.0110085 prot_G01484 + 0.0500043 prot_G01580 + 0.0496691 prot_G01728 + 0.00296727 prot_P56768 + 0.00359532 prot_P56769 + 0.00648722 prot_P62090 -> Reduced ferredoxin + Oxidized plastocyanin  (chloroplast)
   Genes: ATSah_0_CG10580 and ATSah_0_CG10690 and ATSah_0_1G17180 and ATSah_0_1G37070 and ATSah_0_1G37990 and ATSah_0_1G50100 and ATSah_0_2G21460 and ATSah_0_2G46910 and ATSah_0_3G25290 and ATSah_0_4G13720 and ATSah_0_4G20600 and ATSah_0_5G62160 and AtCg00510 and AtCg00630 and AtCg01060
   KEGG R09542; MetaNetX MNXR112961

203. Mehler reaction, oxygen reduction from PSI (O2redPSI_h_EXP_46), EC 1.97.1.12
   O2, oxygen + Reduced ferredoxin + 0.00779213 prot_G00015 + 0.0145033 prot_G00082 + 0.00905254 prot_G00140 + 0.0101651 prot_G00275 + 0.0110078 prot_G00433 + 0.00900086 prot_G00580 + 0.00904034 prot_G00725 + 0.0137037 prot_G01061 + 0.01352 prot_G01126 + 0.0110085 prot_G01484 + 0.0496691 prot_G01676 + 0.0500043 prot_G01687 + 0.00296727 prot_P56768 + 0.00359532 prot_P56769 + 0.00648722 prot_P62090 -> Oxidized ferredoxin + Superoxide  (chloroplast)
   Genes: ATSah_0_CG10590 and ATSah_0_CG10640 and ATSah_0_1G17180 and ATSah_0_1G37070 and ATSah_0_1G37990 and ATSah_0_1G50100 and ATSah_0_2G21460 and ATSah_0_2G46910 and ATSah_0_3G25290 and ATSah_0_4G13720 and ATSah_0_4G20600 and ATSah_0_5G62160 and AtCg00510 and AtCg00630 and AtCg01060

204. photosystem I (PSI_h_EXP_46), EC 1.97.1.12
   Oxidized ferredoxin + Photon + Reduced plastocyanin + 0.00779213 prot_G00015 + 0.0145033 prot_G00082 + 0.00905254 prot_G00140 + 0.0101651 prot_G00275 + 0.0110078 prot_G00433 + 0.00900086 prot_G00580 + 0.00904034 prot_G00725 + 0.0137037 prot_G01061 + 0.01352 prot_G01126 + 0.0110085 prot_G01484 + 0.0496691 prot_G01676 + 0.0500043 prot_G01687 + 0.00296727 prot_P56768 + 0.00359532 prot_P56769 + 0.00648722 prot_P62090 -> Reduced ferredoxin + Oxidized plastocyanin  (chloroplast)
   Genes: ATSah_0_CG10590 and ATSah_0_CG10640 and ATSah_0_1G17180 and ATSah_0_1G37070 and ATSah_0_1G37990 and ATSah_0_1G50100 and ATSah_0_2G21460 and ATSah_0_2G46910 and ATSah_0_3G25290 and ATSah_0_4G13720 and ATSah_0_4G20600 and ATSah_0_5G62160 and AtCg00510 and AtCg00630 and AtCg01060
   KEGG R09542; MetaNetX MNXR112961

205. Mehler reaction, oxygen reduction from PSI (O2redPSI_h_EXP_47), EC 1.97.1.12
   O2, oxygen + Reduced ferredoxin + 0.00779213 prot_G00015 + 0.0145033 prot_G00082 + 0.00905254 prot_G00140 + 0.0101651 prot_G00275 + 0.0110078 prot_G00433 + 0.00900086 prot_G00580 + 0.00904034 prot_G00725 + 0.0137037 prot_G01061 + 0.01352 prot_G01126 + 0.0110085 prot_G01484 + 0.0500043 prot_G01688 + 0.0496691 prot_G01728 + 0.00296727 prot_P56768 + 0.00359532 prot_P56769 + 0.00648722 prot_P62090 -> Oxidized ferredoxin + Superoxide  (chloroplast)
   Genes: ATSah_0_CG10580 and ATSah_0_CG10650 and ATSah_0_1G17180 and ATSah_0_1G37070 and ATSah_0_1G37990 and ATSah_0_1G50100 and ATSah_0_2G21460 and ATSah_0_2G46910 and ATSah_0_3G25290 and ATSah_0_4G13720 and ATSah_0_4G20600 and ATSah_0_5G62160 and AtCg00510 and AtCg00630 and AtCg01060

206. photosystem I (PSI_h_EXP_47), EC 1.97.1.12
   Oxidized ferredoxin + Photon + Reduced plastocyanin + 0.00779213 prot_G00015 + 0.0145033 prot_G00082 + 0.00905254 prot_G00140 + 0.0101651 prot_G00275 + 0.0110078 prot_G00433 + 0.00900086 prot_G00580 + 0.00904034 prot_G00725 + 0.0137037 prot_G01061 + 0.01352 prot_G01126 + 0.0110085 prot_G01484 + 0.0500043 prot_G01688 + 0.0496691 prot_G01728 + 0.00296727 prot_P56768 + 0.00359532 prot_P56769 + 0.00648722 prot_P62090 -> Reduced ferredoxin + Oxidized plastocyanin  (chloroplast)
   Genes: ATSah_0_CG10580 and ATSah_0_CG10650 and ATSah_0_1G17180 and ATSah_0_1G37070 and ATSah_0_1G37990 and ATSah_0_1G50100 and ATSah_0_2G21460 and ATSah_0_2G46910 and ATSah_0_3G25290 and ATSah_0_4G13720 and ATSah_0_4G20600 and ATSah_0_5G62160 and AtCg00510 and AtCg00630 and AtCg01060
   KEGG R09542; MetaNetX MNXR112961

207. Mehler reaction, oxygen reduction from PSI (O2redPSI_h_EXP_48), EC 1.97.1.12
   O2, oxygen + Reduced ferredoxin + 0.00779213 prot_G00015 + 0.0145033 prot_G00082 + 0.00905254 prot_G00140 + 0.0101651 prot_G00275 + 0.0110078 prot_G00433 + 0.00900086 prot_G00580 + 0.00904034 prot_G00725 + 0.0137037 prot_G01061 + 0.01352 prot_G01126 + 0.0110085 prot_G01484 + 0.0496691 prot_G01653 + 0.0500043 prot_G01671 + 0.00296727 prot_P56768 + 0.00359532 prot_P56769 + 0.00648722 prot_P62090 -> Oxidized ferredoxin + Superoxide  (chloroplast)
   Genes: ATSah_0_CG10510 and ATSah_0_CG10680 and ATSah_0_1G17180 and ATSah_0_1G37070 and ATSah_0_1G37990 and ATSah_0_1G50100 and ATSah_0_2G21460 and ATSah_0_2G46910 and ATSah_0_3G25290 and ATSah_0_4G13720 and ATSah_0_4G20600 and ATSah_0_5G62160 and AtCg00510 and AtCg00630 and AtCg01060

208. photosystem I (PSI_h_EXP_48), EC 1.97.1.12
   Oxidized ferredoxin + Photon + Reduced plastocyanin + 0.00779213 prot_G00015 + 0.0145033 prot_G00082 + 0.00905254 prot_G00140 + 0.0101651 prot_G00275 + 0.0110078 prot_G00433 + 0.00900086 prot_G00580 + 0.00904034 prot_G00725 + 0.0137037 prot_G01061 + 0.01352 prot_G01126 + 0.0110085 prot_G01484 + 0.0496691 prot_G01653 + 0.0500043 prot_G01671 + 0.00296727 prot_P56768 + 0.00359532 prot_P56769 + 0.00648722 prot_P62090 -> Reduced ferredoxin + Oxidized plastocyanin  (chloroplast)
   Genes: ATSah_0_CG10510 and ATSah_0_CG10680 and ATSah_0_1G17180 and ATSah_0_1G37070 and ATSah_0_1G37990 and ATSah_0_1G50100 and ATSah_0_2G21460 and ATSah_0_2G46910 and ATSah_0_3G25290 and ATSah_0_4G13720 and ATSah_0_4G20600 and ATSah_0_5G62160 and AtCg00510 and AtCg00630 and AtCg01060
   KEGG R09542; MetaNetX MNXR112961

209. Mehler reaction, oxygen reduction from PSI (O2redPSI_h_EXP_49), EC 1.97.1.12
   O2, oxygen + Reduced ferredoxin + 0.00779213 prot_G00015 + 0.0145033 prot_G00082 + 0.00905254 prot_G00140 + 0.0101651 prot_G00275 + 0.0110078 prot_G00433 + 0.00900086 prot_G00580 + 0.00904034 prot_G00725 + 0.0137037 prot_G01061 + 0.01352 prot_G01126 + 0.0110085 prot_G01484 + 0.0496691 prot_G01578 + 0.0500043 prot_G01580 + 0.00296727 prot_P56768 + 0.00359532 prot_P56769 + 0.00648722 prot_P62090 -> Oxidized ferredoxin + Superoxide  (chloroplast)
   Genes: ATSah_0_CG10500 and ATSah_0_CG10690 and ATSah_0_1G17180 and ATSah_0_1G37070 and ATSah_0_1G37990 and ATSah_0_1G50100 and ATSah_0_2G21460 and ATSah_0_2G46910 and ATSah_0_3G25290 and ATSah_0_4G13720 and ATSah_0_4G20600 and ATSah_0_5G62160 and AtCg00510 and AtCg00630 and AtCg01060

210. photosystem I (PSI_h_EXP_49), EC 1.97.1.12
   Oxidized ferredoxin + Photon + Reduced plastocyanin + 0.00779213 prot_G00015 + 0.0145033 prot_G00082 + 0.00905254 prot_G00140 + 0.0101651 prot_G00275 + 0.0110078 prot_G00433 + 0.00900086 prot_G00580 + 0.00904034 prot_G00725 + 0.0137037 prot_G01061 + 0.01352 prot_G01126 + 0.0110085 prot_G01484 + 0.0496691 prot_G01578 + 0.0500043 prot_G01580 + 0.00296727 prot_P56768 + 0.00359532 prot_P56769 + 0.00648722 prot_P62090 -> Reduced ferredoxin + Oxidized plastocyanin  (chloroplast)
   Genes: ATSah_0_CG10500 and ATSah_0_CG10690 and ATSah_0_1G17180 and ATSah_0_1G37070 and ATSah_0_1G37990 and ATSah_0_1G50100 and ATSah_0_2G21460 and ATSah_0_2G46910 and ATSah_0_3G25290 and ATSah_0_4G13720 and ATSah_0_4G20600 and ATSah_0_5G62160 and AtCg00510 and AtCg00630 and AtCg01060
   KEGG R09542; MetaNetX MNXR112961

211. Mehler reaction, oxygen reduction from PSI (O2redPSI_h_EXP_5), EC 1.97.1.12
   O2, oxygen + Reduced ferredoxin + 0.00779213 prot_G00015 + 0.0145033 prot_G00082 + 0.00905254 prot_G00140 + 0.0101651 prot_G00275 + 0.0110078 prot_G00433 + 0.00904034 prot_G00725 + 0.0137037 prot_G01061 + 0.00888745 prot_G01092 + 0.01352 prot_G01126 + 0.0110085 prot_G01484 + 0.0500043 prot_G01580 + 0.0496691 prot_G01728 + 0.00296727 prot_P56768 + 0.00359532 prot_P56769 + 0.00648722 prot_P62090 -> Oxidized ferredoxin + Superoxide  (chloroplast)
   Genes: ATSah_0_CG10580 and ATSah_0_CG10690 and ATSah_0_1G17180 and ATSah_0_1G37070 and ATSah_0_1G37990 and ATSah_0_1G50100 and ATSah_0_2G46910 and ATSah_0_3G25290 and ATSah_0_4G13720 and ATSah_0_4G20600 and ATSah_0_4G37200 and ATSah_0_5G62160 and AtCg00510 and AtCg00630 and AtCg01060

212. photosystem I (PSI_h_EXP_5), EC 1.97.1.12
   Oxidized ferredoxin + Photon + Reduced plastocyanin + 0.00779213 prot_G00015 + 0.0145033 prot_G00082 + 0.00905254 prot_G00140 + 0.0101651 prot_G00275 + 0.0110078 prot_G00433 + 0.00904034 prot_G00725 + 0.0137037 prot_G01061 + 0.00888745 prot_G01092 + 0.01352 prot_G01126 + 0.0110085 prot_G01484 + 0.0500043 prot_G01580 + 0.0496691 prot_G01728 + 0.00296727 prot_P56768 + 0.00359532 prot_P56769 + 0.00648722 prot_P62090 -> Reduced ferredoxin + Oxidized plastocyanin  (chloroplast)
   Genes: ATSah_0_CG10580 and ATSah_0_CG10690 and ATSah_0_1G17180 and ATSah_0_1G37070 and ATSah_0_1G37990 and ATSah_0_1G50100 and ATSah_0_2G46910 and ATSah_0_3G25290 and ATSah_0_4G13720 and ATSah_0_4G20600 and ATSah_0_4G37200 and ATSah_0_5G62160 and AtCg00510 and AtCg00630 and AtCg01060
   KEGG R09542; MetaNetX MNXR112961

213. Mehler reaction, oxygen reduction from PSI (O2redPSI_h_EXP_50), EC 1.97.1.12
   O2, oxygen + Reduced ferredoxin + 0.00779213 prot_G00015 + 0.0145033 prot_G00082 + 0.00905254 prot_G00140 + 0.0101651 prot_G00275 + 0.0110078 prot_G00433 + 0.00900086 prot_G00580 + 0.00904034 prot_G00725 + 0.0137037 prot_G01061 + 0.01352 prot_G01126 + 0.0110085 prot_G01484 + 0.0500043 prot_G01687 + 0.0496691 prot_G01728 + 0.00296727 prot_P56768 + 0.00359532 prot_P56769 + 0.00648722 prot_P62090 -> Oxidized ferredoxin + Superoxide  (chloroplast)
   Genes: ATSah_0_CG10580 and ATSah_0_CG10590 and ATSah_0_1G17180 and ATSah_0_1G37070 and ATSah_0_1G37990 and ATSah_0_1G50100 and ATSah_0_2G21460 and ATSah_0_2G46910 and ATSah_0_3G25290 and ATSah_0_4G13720 and ATSah_0_4G20600 and ATSah_0_5G62160 and AtCg00510 and AtCg00630 and AtCg01060

214. photosystem I (PSI_h_EXP_50), EC 1.97.1.12
   Oxidized ferredoxin + Photon + Reduced plastocyanin + 0.00779213 prot_G00015 + 0.0145033 prot_G00082 + 0.00905254 prot_G00140 + 0.0101651 prot_G00275 + 0.0110078 prot_G00433 + 0.00900086 prot_G00580 + 0.00904034 prot_G00725 + 0.0137037 prot_G01061 + 0.01352 prot_G01126 + 0.0110085 prot_G01484 + 0.0500043 prot_G01687 + 0.0496691 prot_G01728 + 0.00296727 prot_P56768 + 0.00359532 prot_P56769 + 0.00648722 prot_P62090 -> Reduced ferredoxin + Oxidized plastocyanin  (chloroplast)
   Genes: ATSah_0_CG10580 and ATSah_0_CG10590 and ATSah_0_1G17180 and ATSah_0_1G37070 and ATSah_0_1G37990 and ATSah_0_1G50100 and ATSah_0_2G21460 and ATSah_0_2G46910 and ATSah_0_3G25290 and ATSah_0_4G13720 and ATSah_0_4G20600 and ATSah_0_5G62160 and AtCg00510 and AtCg00630 and AtCg01060
   KEGG R09542; MetaNetX MNXR112961

215. Mehler reaction, oxygen reduction from PSI (O2redPSI_h_EXP_51), EC 1.97.1.12
   O2, oxygen + Reduced ferredoxin + 0.00779213 prot_G00015 + 0.0145033 prot_G00082 + 0.00905254 prot_G00140 + 0.0101651 prot_G00275 + 0.0110078 prot_G00433 + 0.00900086 prot_G00580 + 0.00904034 prot_G00725 + 0.0137037 prot_G01061 + 0.01352 prot_G01126 + 0.0110085 prot_G01484 + 0.0500043 prot_G01671 + 0.0496691 prot_G01676 + 0.00296727 prot_P56768 + 0.00359532 prot_P56769 + 0.00648722 prot_P62090 -> Oxidized ferredoxin + Superoxide  (chloroplast)
   Genes: ATSah_0_CG10510 and ATSah_0_CG10640 and ATSah_0_1G17180 and ATSah_0_1G37070 and ATSah_0_1G37990 and ATSah_0_1G50100 and ATSah_0_2G21460 and ATSah_0_2G46910 and ATSah_0_3G25290 and ATSah_0_4G13720 and ATSah_0_4G20600 and ATSah_0_5G62160 and AtCg00510 and AtCg00630 and AtCg01060

216. photosystem I (PSI_h_EXP_51), EC 1.97.1.12
   Oxidized ferredoxin + Photon + Reduced plastocyanin + 0.00779213 prot_G00015 + 0.0145033 prot_G00082 + 0.00905254 prot_G00140 + 0.0101651 prot_G00275 + 0.0110078 prot_G00433 + 0.00900086 prot_G00580 + 0.00904034 prot_G00725 + 0.0137037 prot_G01061 + 0.01352 prot_G01126 + 0.0110085 prot_G01484 + 0.0500043 prot_G01671 + 0.0496691 prot_G01676 + 0.00296727 prot_P56768 + 0.00359532 prot_P56769 + 0.00648722 prot_P62090 -> Reduced ferredoxin + Oxidized plastocyanin  (chloroplast)
   Genes: ATSah_0_CG10510 and ATSah_0_CG10640 and ATSah_0_1G17180 and ATSah_0_1G37070 and ATSah_0_1G37990 and ATSah_0_1G50100 and ATSah_0_2G21460 and ATSah_0_2G46910 and ATSah_0_3G25290 and ATSah_0_4G13720 and ATSah_0_4G20600 and ATSah_0_5G62160 and AtCg00510 and AtCg00630 and AtCg01060
   KEGG R09542; MetaNetX MNXR112961

217. Mehler reaction, oxygen reduction from PSI (O2redPSI_h_EXP_52), EC 1.97.1.12
   O2, oxygen + Reduced ferredoxin + 0.00779213 prot_G00015 + 0.0145033 prot_G00082 + 0.00905254 prot_G00140 + 0.0101651 prot_G00275 + 0.0110078 prot_G00433 + 0.00900086 prot_G00580 + 0.00904034 prot_G00725 + 0.0137037 prot_G01061 + 0.01352 prot_G01126 + 0.0110085 prot_G01484 + 0.0496691 prot_G01578 + 0.0500043 prot_G01688 + 0.00296727 prot_P56768 + 0.00359532 prot_P56769 + 0.00648722 prot_P62090 -> Oxidized ferredoxin + Superoxide  (chloroplast)
   Genes: ATSah_0_CG10500 and ATSah_0_CG10650 and ATSah_0_1G17180 and ATSah_0_1G37070 and ATSah_0_1G37990 and ATSah_0_1G50100 and ATSah_0_2G21460 and ATSah_0_2G46910 and ATSah_0_3G25290 and ATSah_0_4G13720 and ATSah_0_4G20600 and ATSah_0_5G62160 and AtCg00510 and AtCg00630 and AtCg01060

218. photosystem I (PSI_h_EXP_52), EC 1.97.1.12
   Oxidized ferredoxin + Photon + Reduced plastocyanin + 0.00779213 prot_G00015 + 0.0145033 prot_G00082 + 0.00905254 prot_G00140 + 0.0101651 prot_G00275 + 0.0110078 prot_G00433 + 0.00900086 prot_G00580 + 0.00904034 prot_G00725 + 0.0137037 prot_G01061 + 0.01352 prot_G01126 + 0.0110085 prot_G01484 + 0.0496691 prot_G01578 + 0.0500043 prot_G01688 + 0.00296727 prot_P56768 + 0.00359532 prot_P56769 + 0.00648722 prot_P62090 -> Reduced ferredoxin + Oxidized plastocyanin  (chloroplast)
   Genes: ATSah_0_CG10500 and ATSah_0_CG10650 and ATSah_0_1G17180 and ATSah_0_1G37070 and ATSah_0_1G37990 and ATSah_0_1G50100 and ATSah_0_2G21460 and ATSah_0_2G46910 and ATSah_0_3G25290 and ATSah_0_4G13720 and ATSah_0_4G20600 and ATSah_0_5G62160 and AtCg00510 and AtCg00630 and AtCg01060
   KEGG R09542; MetaNetX MNXR112961

219. Mehler reaction, oxygen reduction from PSI (O2redPSI_h_EXP_53), EC 1.97.1.12
   O2, oxygen + Reduced ferredoxin + 0.00779213 prot_G00015 + 0.0145033 prot_G00082 + 0.00905254 prot_G00140 + 0.0101651 prot_G00275 + 0.0110078 prot_G00433 + 0.00900086 prot_G00580 + 0.00904034 prot_G00725 + 0.0137037 prot_G01061 + 0.01352 prot_G01126 + 0.0110085 prot_G01484 + 0.0500043 prot_G01671 + 0.0496691 prot_G01728 + 0.00296727 prot_P56768 + 0.00359532 prot_P56769 + 0.00648722 prot_P62090 -> Oxidized ferredoxin + Superoxide  (chloroplast)
   Genes: ATSah_0_CG10510 and ATSah_0_CG10580 and ATSah_0_1G17180 and ATSah_0_1G37070 and ATSah_0_1G37990 and ATSah_0_1G50100 and ATSah_0_2G21460 and ATSah_0_2G46910 and ATSah_0_3G25290 and ATSah_0_4G13720 and ATSah_0_4G20600 and ATSah_0_5G62160 and AtCg00510 and AtCg00630 and AtCg01060

220. photosystem I (PSI_h_EXP_53), EC 1.97.1.12
   Oxidized ferredoxin + Photon + Reduced plastocyanin + 0.00779213 prot_G00015 + 0.0145033 prot_G00082 + 0.00905254 prot_G00140 + 0.0101651 prot_G00275 + 0.0110078 prot_G00433 + 0.00900086 prot_G00580 + 0.00904034 prot_G00725 + 0.0137037 prot_G01061 + 0.01352 prot_G01126 + 0.0110085 prot_G01484 + 0.0500043 prot_G01671 + 0.0496691 prot_G01728 + 0.00296727 prot_P56768 + 0.00359532 prot_P56769 + 0.00648722 prot_P62090 -> Reduced ferredoxin + Oxidized plastocyanin  (chloroplast)
   Genes: ATSah_0_CG10510 and ATSah_0_CG10580 and ATSah_0_1G17180 and ATSah_0_1G37070 and ATSah_0_1G37990 and ATSah_0_1G50100 and ATSah_0_2G21460 and ATSah_0_2G46910 and ATSah_0_3G25290 and ATSah_0_4G13720 and ATSah_0_4G20600 and ATSah_0_5G62160 and AtCg00510 and AtCg00630 and AtCg01060
   KEGG R09542; MetaNetX MNXR112961

221. Mehler reaction, oxygen reduction from PSI (O2redPSI_h_EXP_54), EC 1.97.1.12
   O2, oxygen + Reduced ferredoxin + 0.00779213 prot_G00015 + 0.0145033 prot_G00082 + 0.00905254 prot_G00140 + 0.0101651 prot_G00275 + 0.0110078 prot_G00433 + 0.00900086 prot_G00580 + 0.00904034 prot_G00725 + 0.0137037 prot_G01061 + 0.01352 prot_G01126 + 0.0110085 prot_G01484 + 0.0496691 prot_G01578 + 0.0500043 prot_G01687 + 0.00296727 prot_P56768 + 0.00359532 prot_P56769 + 0.00648722 prot_P62090 -> Oxidized ferredoxin + Superoxide  (chloroplast)
   Genes: ATSah_0_CG10500 and ATSah_0_CG10590 and ATSah_0_1G17180 and ATSah_0_1G37070 and ATSah_0_1G37990 and ATSah_0_1G50100 and ATSah_0_2G21460 and ATSah_0_2G46910 and ATSah_0_3G25290 and ATSah_0_4G13720 and ATSah_0_4G20600 and ATSah_0_5G62160 and AtCg00510 and AtCg00630 and AtCg01060

222. photosystem I (PSI_h_EXP_54), EC 1.97.1.12
   Oxidized ferredoxin + Photon + Reduced plastocyanin + 0.00779213 prot_G00015 + 0.0145033 prot_G00082 + 0.00905254 prot_G00140 + 0.0101651 prot_G00275 + 0.0110078 prot_G00433 + 0.00900086 prot_G00580 + 0.00904034 prot_G00725 + 0.0137037 prot_G01061 + 0.01352 prot_G01126 + 0.0110085 prot_G01484 + 0.0496691 prot_G01578 + 0.0500043 prot_G01687 + 0.00296727 prot_P56768 + 0.00359532 prot_P56769 + 0.00648722 prot_P62090 -> Reduced ferredoxin + Oxidized plastocyanin  (chloroplast)
   Genes: ATSah_0_CG10500 and ATSah_0_CG10590 and ATSah_0_1G17180 and ATSah_0_1G37070 and ATSah_0_1G37990 and ATSah_0_1G50100 and ATSah_0_2G21460 and ATSah_0_2G46910 and ATSah_0_3G25290 and ATSah_0_4G13720 and ATSah_0_4G20600 and ATSah_0_5G62160 and AtCg00510 and AtCg00630 and AtCg01060
   KEGG R09542; MetaNetX MNXR112961

223. Mehler reaction, oxygen reduction from PSI (O2redPSI_h_EXP_55), EC 1.97.1.12
   O2, oxygen + Reduced ferredoxin + 0.00779213 prot_G00015 + 0.0145033 prot_G00082 + 0.00905254 prot_G00140 + 0.0101651 prot_G00275 + 0.0110078 prot_G00433 + 0.00900086 prot_G00580 + 0.00904034 prot_G00725 + 0.0137037 prot_G01061 + 0.01352 prot_G01126 + 0.0110085 prot_G01484 + 0.0496691 prot_G01578 + 0.0500043 prot_G01671 + 0.00296727 prot_P56768 + 0.00359532 prot_P56769 + 0.00648722 prot_P62090 -> Oxidized ferredoxin + Superoxide  (chloroplast)
   Genes: ATSah_0_CG10500 and ATSah_0_CG10510 and ATSah_0_1G17180 and ATSah_0_1G37070 and ATSah_0_1G37990 and ATSah_0_1G50100 and ATSah_0_2G21460 and ATSah_0_2G46910 and ATSah_0_3G25290 and ATSah_0_4G13720 and ATSah_0_4G20600 and ATSah_0_5G62160 and AtCg00510 and AtCg00630 and AtCg01060

224. photosystem I (PSI_h_EXP_55), EC 1.97.1.12
   Oxidized ferredoxin + Photon + Reduced plastocyanin + 0.00779213 prot_G00015 + 0.0145033 prot_G00082 + 0.00905254 prot_G00140 + 0.0101651 prot_G00275 + 0.0110078 prot_G00433 + 0.00900086 prot_G00580 + 0.00904034 prot_G00725 + 0.0137037 prot_G01061 + 0.01352 prot_G01126 + 0.0110085 prot_G01484 + 0.0496691 prot_G01578 + 0.0500043 prot_G01671 + 0.00296727 prot_P56768 + 0.00359532 prot_P56769 + 0.00648722 prot_P62090 -> Reduced ferredoxin + Oxidized plastocyanin  (chloroplast)
   Genes: ATSah_0_CG10500 and ATSah_0_CG10510 and ATSah_0_1G17180 and ATSah_0_1G37070 and ATSah_0_1G37990 and ATSah_0_1G50100 and ATSah_0_2G21460 and ATSah_0_2G46910 and ATSah_0_3G25290 and ATSah_0_4G13720 and ATSah_0_4G20600 and ATSah_0_5G62160 and AtCg00510 and AtCg00630 and AtCg01060
   KEGG R09542; MetaNetX MNXR112961

225. Mehler reaction, oxygen reduction from PSI (O2redPSI_h_EXP_56), EC 1.97.1.12
   O2, oxygen + Reduced ferredoxin + 0.00779213 prot_G00015 + 0.0145033 prot_G00082 + 0.00905254 prot_G00140 + 0.0101651 prot_G00275 + 0.0110078 prot_G00433 + 0.00900086 prot_G00580 + 0.00904034 prot_G00725 + 0.0137037 prot_G01061 + 0.01352 prot_G01126 + 0.0110085 prot_G01484 + 0.0500043 prot_G01580 + 0.0261082 prot_G01590 + 0.00296727 prot_P56768 + 0.00359532 prot_P56769 + 0.00648722 prot_P62090 -> Oxidized ferredoxin + Superoxide  (chloroplast)
   Genes: ATSah_0_CG10220 and ATSah_0_CG10690 and ATSah_0_1G17180 and ATSah_0_1G37070 and ATSah_0_1G37990 and ATSah_0_1G50100 and ATSah_0_2G21460 and ATSah_0_2G46910 and ATSah_0_3G25290 and ATSah_0_4G13720 and ATSah_0_4G20600 and ATSah_0_5G62160 and AtCg00510 and AtCg00630 and AtCg01060